Glyoxylate Metabolism in an organism or community that the file does not name
Subsystem of 147 (SBRG/bigg_models), a genome-scale metabolic model of an organism or community that the file does not name. It holds 4 reactions and 4 genes.

1. Glyoxalate carboligase (GLXCL), EC 4.1.1.47
   2 Glyoxylate + H+ => CO2 + 2-Hydroxy-3-oxopropanoate  (cytosol)
   Genes: ECSF_0470

2. Glycerate kinase (GLYCK), EC 2.7.1.31
   (R)-Glycerate + ATP => 3-Phospho-D-glycerate + ADP + H+  (cytosol)
   Genes: ECSF_0476

3. Glycolate dehydrogenase (NAD) (GLYCLTDx), EC 1.1.1.26, 1.1.1.29, 1.1.1.79
   Glyoxylate + NADH + H+ => NAD+ + Glycolate  (cytosol)
   Genes: ECSF_3388 or ECSF_0932

4. Glycolate dehydrogenase (NADP) (GLYCLTDy), EC 1.1.1.79
   NADPH + Glyoxylate + H+ => NADP+ + Glycolate  (cytosol)
   Genes: ECSF_0932 or ECSF_3388

Genes: ECSF_0470, ECSF_0476, ECSF_3388, ECSF_0932